AGORA2 Escherichia coli KTE163: Pyrimidine catabolism
Organism: Escherichia coli KTE163
16 reactions and 18 genes.

- 2-Deoxy-5-hydroxymethylcytidine-5-diphosphate + ATP <-> 2-Deoxy-5-hydroxymethylcytidine-5-triphosphate + ADP in the cytosol. ATP:2-deoxy-5-hydroxymethylcytidine-5-diphosphate phosphotransferase, encoded by WP_000963837.1.
- cytosine + Water + proton -> Ammonium + uracil in the cytosol. Cytosine Deaminase (EC 3.5.4.1), encoded by WP_001299008.1 or WKG_RS21585.
- hydrogenphosphate + Uridine <-> alpha-D-Ribose 1-phosphate + uracil in the cytosol. Pyrimidine-Nucleoside Phosphorylase (Uracil) (EC 2.4.2.2, 2.4.2.3), encoded by WKG_RS02975 or WP_000045180.1.
- dCTP + 2 Water -> dUMP + Ammonium + Diphosphate in the cytosol. dCTP aminohydrolase (dUMP-forming), encoded by WKG_RS11350 or WP_000553564.1.
- dUMP + Water -> Deoxyuridine + hydrogenphosphate in the cytosol. 5-Nucleotidase (dUMP) (EC 3.1.3.5, 3.1.3.89), encoded by WKG_RS20550 or WKG_RS08610.
- 5,6-dihydrouracil + Water -> N-carbamoyl-beta-alaninate + proton in the cytosol. Dihydropyrimidinase (5, 6-Dihydrouracil) (EC 3.5.2.2), encoded by WKG_RS01355.
- 5,6-dihydrothymine + Water -> 3-Ureidoisobutyrate + proton in the cytosol. Dihydropyrimidinase (Dihydrothymine) (EC 3.5.2.2), encoded by WKG_RS01355.
- dUTP + Water -> dUMP + proton + Diphosphate in the cytosol. DUTP Diphosphatase (EC 3.6.1.-, 3.6.1.23, 3.6.1.9), encoded by (WKG_RS04020 or WP_000976070.1) or (WP_001281927.1 or WKG_RS06850 or WP_001324525.1).
- 5-Methylcytosine + Water + proton -> Ammonium + Thymine in the cytosol. 5-Methylcytosine aminohydrolase (EC 3.5.4.1), encoded by WKG_RS21585 or WP_001299008.1.
- hydrogenphosphate + Thymidine <-> 2-Deoxy-D-ribose 1-phosphate + Thymine in the cytosol. Thymidine Phosphorylase (EC 2.4.2.2, 2.4.2.4), encoded by WP_000477811.1 or WKG_RS23105.
- Water + UMP -> hydrogenphosphate + Uridine in the cytosol. 5-Nucleotidase (UMP) (EC 3.1.3.5), encoded by WKG_RS20550.
- dCMP + Water -> Deoxycytidine + hydrogenphosphate in the cytosol. 5-Nucleotidase (dCMP) (EC 3.1.3.5, 3.1.3.89), encoded by WKG_RS20550.
- Deoxycytidine + Water + proton -> Deoxyuridine + Ammonium in the cytosol. Deoxycytidine Deaminase (EC 3.5.4.5), encoded by (WP_000553564.1 or WKG_RS11350) or WKG_RS20340.
- CMP + Water -> Cytidine + hydrogenphosphate in the cytosol. 5-Nucleotidase (CMP) (EC 3.1.3.5, 3.1.3.91), encoded by WKG_RS20550.
- Cytidine + Water + proton -> Ammonium + Uridine in the cytosol. Cytidine Deaminase (EC 3.5.4.5), encoded by (WP_000553564.1 or WKG_RS11350) or WKG_RS20340.
- dTMP + Water -> hydrogenphosphate + Thymidine in the cytosol. 5-Nucleotidase (dTMP) (EC 3.1.3.35, 3.1.3.5, 3.1.3.89), encoded by WKG_RS20550.

Genes: WP_000963837.1, WP_001299008.1, WKG_RS21585, WP_000553564.1, WKG_RS11350, WKG_RS20340, WKG_RS01355, WKG_RS04020, WP_000976070.1, WP_001281927.1, WKG_RS06850, WP_001324525.1, WKG_RS20550, WKG_RS08610, WKG_RS02975, WP_000045180.1, WP_000477811.1, WKG_RS23105